One subsystem of 241209_NGAM_coef_update_GAM (AzizBenA/iABA974_SoF1_GEM), a genome-scale metabolic model of an organism or community that the file does not name: 86 reactions and 4 genes.
The model file names no subsystems; reactions are grouped by the subsystem or pathway that their identifiers have in BiGG, VMH, KEGG or MetaCyc, so a group may be only a fragment of its pathway.

1. 3 Hydroxyacyl ACPCoA Transacylase
   (R)-3-Hydroxytetradecanoyl-[acyl-carrier protein] + CoA ⇌ Acyl carrier protein + (R)-3-hydroxytetradecanoyl-coa  (cytosol)

2. 3 hydroxyacyl Coa dehydratase   3R  3 hydroxytetradecanoyl CoA
   (R)-3-hydroxytetradecanoyl-coa ⇌ H2O + Trans-Tetradec-2-enoyl-CoA  (cytosol)
   Genes: AAFOLC_13640

3. R hydroxy acyl CoA thioesterase  C140
   (R)-3-hydroxytetradecanoyl-coa + H2O → 3 Hydroxytetradecanoic acid + CoA + H+  (cytosol)
   Genes: AAFOLC_00890

4. R 3 Hydroxyacid Acyl CoA Synthetase  C140
   3 Hydroxytetradecanoic acid + ATP + CoA → (R)-3-hydroxytetradecanoyl-coa + AMP + Diphosphate  (cytosol)

5. 3R  3 Hydroxyacyl CoANADP oxidoreductase, EC 1.1.1.36
   3-Oxotetradecanoyl-CoA + H+ + NADPH ⇌ (R)-3-hydroxytetradecanoyl-coa + NADP+  (cytosol)
   Genes: AAFOLC_09690

6. 3 Hydroxy 4 Acetylthiobutanoyl CoA Hydrolase
   3 Hydroxy 4 acetylthiobutanyl CoA + H2O → 3 Hydroxy 4 acetylthiobutanoic acid + CoA + H+  (cytosol)
   Genes: AAFOLC_00890

7. 3 hydroxyacyl Coa dehydratase   3R  3 hydroxypentanoyl CoA
   3 Hydroxpypentoyl CoA ⇌ H2O + Pent-2-enoyl-CoA  (cytosol)
   Genes: AAFOLC_09565 or AAFOLC_13640

8. R hydroxy acyl CoA thioesterase  C50
   3 Hydroxpypentoyl CoA + H2O → 3 Hydroxypentanoic acid + CoA + H+  (cytosol)
   Genes: AAFOLC_00890

9. 3R  3 Hydroxyacyl CoANADP oxidoreductase, EC 1.1.1.36
   3-Oxodecanoyl-CoA + H+ + NADPH ⇌ (R)-Hydroxydecanoyl-CoA + NADP+  (cytosol)
   Genes: AAFOLC_09690

10. 3 hydroxyacyl Coa dehydratase   3R  3 hydroxydecanoyl CoA
   (R)-Hydroxydecanoyl-CoA ⇌ Trans-Dec-2-enoyl-CoA + H2O  (cytosol)
   Genes: AAFOLC_13640

11. R hydroxy acyl CoA thioesterase  C100
   (R)-Hydroxydecanoyl-CoA + H2O → 3 hydroxydecanoic acid + CoA + H+  (cytosol)
   Genes: AAFOLC_00890

12. R 3 Hydroxyacid Acyl CoA Synthetase  C100
   3 hydroxydecanoic acid + ATP + CoA → (R)-Hydroxydecanoyl-CoA + AMP + Diphosphate  (cytosol)

13. 3R  3 Hydroxyacyl CoANADP oxidoreductase
   3 oxo 4Z decenoyl CoA + H+ + NADPH ⇌ 3 Hydroxy 4Z decenoyl CoA + NADP+  (cytosol)
   Genes: AAFOLC_09690

14. 3 hydroxyacyl Coa dehydratase   R  3 hydroxy  4Z  decenyl CoA
   3 Hydroxy 4Z decenoyl CoA ⇌ 2 trans 4 cis decadienoyl CoA + H2O  (cytosol)
   Genes: AAFOLC_13640

15. R hydroxy phenyl acyl CoA thioesterase  C101
   3 Hydroxy 4Z decenoyl CoA + H2O → 3 Hydroxy 4Z decenic acid + CoA + H+  (cytosol)
   Genes: AAFOLC_00890

16. R 3 Hydroxyacid Acyl CoA Synthetase  C101
   3 Hydroxy 4Z decenic acid + ATP + CoA → 3 Hydroxy 4Z decenoyl CoA + AMP + Diphosphate  (cytosol)

17. R  Hydroxyacyl CoANADP oxidoreductase
   3-Oxododecanoyl-CoA + H+ + NADPH ⇌ (R)-3-Hydroxydodecanoyl-CoA + NADP+  (cytosol)
   Genes: AAFOLC_09690

18. 3 hydroxyacyl Coa dehydratase   3R  3 hydroxydodecanoyl CoA
   (R)-3-Hydroxydodecanoyl-CoA ⇌ Trans-Dodec-2-enoyl-CoA + H2O  (cytosol)
   Genes: AAFOLC_13640

19. R hydroxy acyl CoA thioesterase  C120
   (R)-3-Hydroxydodecanoyl-CoA + H2O → 3 Hydroxydodecanoic acid + CoA + H+  (cytosol)
   Genes: AAFOLC_00890

20. R 3 Hydroxyacid Acyl CoA Synthetase  C120
   3 Hydroxydodecanoic acid + ATP + CoA → (R)-3-Hydroxydodecanoyl-CoA + AMP + Diphosphate  (cytosol)

21. R  Hydroxyacyl CoANADP oxidoreductase
   3 oxo 5Z dodedecenyl CoA + H+ + NADPH ⇌ (R)-Hydroxydodecanoyl-5-en-CoA + NADP+  (cytosol)
   Genes: AAFOLC_09690

22. 3 hydroxyacyl Coa dehydratase   3R  3 hydroxy  5Z  dodedecenyl CoA
   (R)-Hydroxydodecanoyl-5-en-CoA ⇌ Trans cis dodedeca 2 5 dienoyl CoA + H2O  (cytosol)
   Genes: AAFOLC_13640

23. R hydroxy acyl CoA thioesterase  C121
   (R)-Hydroxydodecanoyl-5-en-CoA + H2O → 3 Hydroxydodecanoic 5 en acid + CoA + H+  (cytosol)
   Genes: AAFOLC_00890

24. R 3 Hydroxyacid Acyl CoA Synthetase  C121
   3 Hydroxydodecanoic 5 en acid + ATP + CoA → (R)-Hydroxydodecanoyl-5-en-CoA + AMP + Diphosphate  (cytosol)

25. R  Hydroxyacyl CoANADP oxidoreductase
   3 oxo 6Z dodedecenyl CoA + H+ + NADPH ⇌ 3 hydroxy 6Z dodedecenyl CoA + NADP+  (cytosol)
   Genes: AAFOLC_09690

26. 3 hydroxyacyl Coa dehydratase   R  3 hydroxy  6Z  dodedecenyl CoA
   3 hydroxy 6Z dodedecenyl CoA ⇌ Trans cis dodedec 2 6 dienoyl CoA + H2O  (cytosol)
   Genes: AAFOLC_13640

27. R hydroxy acyl CoA thioesterase  C121d6
   3 hydroxy 6Z dodedecenyl CoA + H2O → 3 Hydroxydodecanoic 6 en acid + CoA + H+  (cytosol)
   Genes: AAFOLC_00890

28. R 3 Hydroxyacid Acyl CoA Synthetase  C121d6
   3 Hydroxydodecanoic 6 en acid + ATP + CoA → 3 hydroxy 6Z dodedecenyl CoA + AMP + Diphosphate  (cytosol)

29. R  Hydroxyacyl CoANADP oxidoreductase
   3 oxo 5Z tetradecenyl CoA + H+ + NADPH ⇌ 3 hydroxy 5Z tetradecenyl CoA + NADP+  (cytosol)
   Genes: AAFOLC_09690

30. 3 hydroxyacyl Coa dehydratase   3R  3 hydroxy  5Z  tetradecenyl CoA
   3 hydroxy 5Z tetradecenyl CoA ⇌ H2O + Trans cis tetradeca 2 5 dienoyl CoA  (cytosol)
   Genes: AAFOLC_13640

31. R hydroxy acyl CoA thioesterase  C141
   3 hydroxy 5Z tetradecenyl CoA + H2O → 3 hydroxy 5Z tetradecenic acid + CoA + H+  (cytosol)
   Genes: AAFOLC_00890

32. R 3 Hydroxyacid Acyl CoA Synthetase  C141
   3 hydroxy 5Z tetradecenic acid + ATP + CoA → 3 hydroxy 5Z tetradecenyl CoA + AMP + Diphosphate  (cytosol)

33. R  Hydroxyacyl CoANADP oxidoreductase
   3 oxo 7Z tetradecenyl CoA + H+ + NADPH ⇌ (R)-3-hydroxy-cis-myristol-7-eoyl-CoA + NADP+  (cytosol)
   Genes: AAFOLC_09690

34. 3 hydroxyacyl Coa dehydratase   3R  3 hydroxy  7Z  tetradecenyl CoA
   (R)-3-hydroxy-cis-myristol-7-eoyl-CoA ⇌ H2O + Trans cis tetradeca 2 7 dienoyl CoA  (cytosol)
   Genes: AAFOLC_13640

35. R hydroxy acyl CoA thioesterase  C141
   (R)-3-hydroxy-cis-myristol-7-eoyl-CoA + H2O → 3 hydroxy cis myristol 7 en + CoA + H+  (cytosol)
   Genes: AAFOLC_00890

36. R 3 Hydroxyacid Acyl CoA Synthetase  C141
   3 hydroxy cis myristol 7 en + ATP + CoA → (R)-3-hydroxy-cis-myristol-7-eoyl-CoA + AMP + Diphosphate  (cytosol)

37. R  Hydroxyacyl CoANADP oxidoreductase
   3 oxo 5Z 8Z tetradec dienyl CoA + H+ + NADPH ⇌ 3 hydroxy 5Z 8Z tetradecedienyl CoA + NADP+  (cytosol)
   Genes: AAFOLC_09690

38. 3 hydroxyacyl Coa dehydratase   3R  3 hydroxy 5Z 8Z  tetradecedienyl CoA
   3 hydroxy 5Z 8Z tetradecedienyl CoA ⇌ H2O + Trans cis cis tetradec 2 5 8 trienoyl CoA  (cytosol)
   Genes: AAFOLC_13640

39. R hydroxy acyl CoA thioesterase  C142
   3 hydroxy 5Z 8Z tetradecedienyl CoA + H2O → 3 hydroxy 5Z 8Z tetradecedienic acid + CoA + H+  (cytosol)
   Genes: AAFOLC_00890

40. 3R  3 Hydroxyacyl CoANADP oxidoreductase, EC 1.1.1.36
   3-Oxohexanoyl-CoA + H+ + NADPH ⇌ (R)-Hydroxyhexanoyl-CoA + NADP+  (cytosol)
   Genes: AAFOLC_09690

41. 3 hydroxyacyl Coa dehydratase   3R  3 hydroxyhexanoyl CoA
   (R)-Hydroxyhexanoyl-CoA ⇌ H2O + Trans-Hex-2-enoyl-CoA  (cytosol)
   Genes: AAFOLC_09565 or AAFOLC_13640

42. R hydroxy acyl CoA thioesterase  C60
   (R)-Hydroxyhexanoyl-CoA + H2O → 3 hydroxyhexanoic acid + CoA + H+  (cytosol)
   Genes: AAFOLC_00890

43. R 3 Hydroxyacid Acyl CoA Synthetase  C60
   3 hydroxyhexanoic acid + ATP + CoA → (R)-Hydroxyhexanoyl-CoA + AMP + Diphosphate  (cytosol)

44. 3R  3 Hydroxyacyl CoANADP oxidoreductase
   3 oxoheptanoyl CoA + H+ + NADPH ⇌ 3 Hydroxyheptanoyl CoA + NADP+  (cytosol)
   Genes: AAFOLC_09690

45. 3 hydroxyacyl Coa dehydratase   3R  3 hydroxyheptanoyl CoA
   3 Hydroxyheptanoyl CoA ⇌ H2O + Hep 2 enoyl CoA  (cytosol)
   Genes: AAFOLC_09565 or AAFOLC_13640

46. R hydroxy acyl CoA thioesterase  C70
   3 Hydroxyheptanoyl CoA + H2O → 3 hydroxyheptanoic acid + CoA + H+  (cytosol)
   Genes: AAFOLC_00890

47. 3R  3 Hydroxyacyl CoANADP oxidoreductase, EC 1.1.1.36
   3-Oxooctanoyl-CoA + H+ + NADPH ⇌ (R)-Hydroxyoctanoyl-CoA + NADP+  (cytosol)
   Genes: AAFOLC_09690

48. 3 hydroxyacyl Coa dehydratase   3R  3 hydroxyoctanoyl CoA
   (R)-Hydroxyoctanoyl-CoA ⇌ H2O + Trans-Oct-2-enoyl-CoA  (cytosol)
   Genes: AAFOLC_09565 or AAFOLC_13640

49. R hydroxy acyl CoA thioesterase  C80
   (R)-Hydroxyoctanoyl-CoA + H2O → 3 hydroxyoctanoic acid + CoA + H+  (cytosol)
   Genes: AAFOLC_00890

50. R 3 Hydroxyacid Acyl CoA Synthetase  C80
   3 hydroxyoctanoic acid + ATP + CoA → (R)-Hydroxyoctanoyl-CoA + AMP + Diphosphate  (cytosol)

51. 3R  3 Hydroxyacyl CoANADP oxidoreductase
   3 Oxononanoyl CoA + H+ + NADPH ⇌ 3 Hydroxynonanoyl CoA + NADP+  (cytosol)
   Genes: AAFOLC_09690

52. 3 hydroxyacyl Coa dehydratase   3R  3 hydroxynonanoyl CoA
   3 Hydroxynonanoyl CoA ⇌ H2O + Nona 2 enoyl CoA  (cytosol)
   Genes: AAFOLC_09565 or AAFOLC_13640

53. R hydroxy acyl CoA thioesterase  C90
   3 Hydroxynonanoyl CoA + H2O → 3 hydroxynonanoic acid + CoA + H+  (cytosol)
   Genes: AAFOLC_00890

54. R  Hydroxyacyl CoANADP oxidoreductase
   3 Oxophenyldecanoyl CoA + H+ + NADPH ⇌ 3 Hydroxyphenyldecanoyl CoA + NADP+  (cytosol)
   Genes: AAFOLC_09690

55. 3 hydroxyacyl Coa dehydratase   3R  3 hydroxyphenyldecanoyl CoA
   3 Hydroxyphenyldecanoyl CoA ⇌ H2O + Phenyl deca 2 enoyl CoA  (cytosol)
   Genes: AAFOLC_13640

56. R hydroxy phenyl acyl CoA thioesterase  Phenyl C100
   3 Hydroxyphenyldecanoyl CoA + H2O → 3 Hydroxy 10 phenyldecanoic acid + CoA + H+  (cytosol)
   Genes: AAFOLC_00890

57. R  Hydroxyacyl CoANADP oxidoreductase
   3 Oxophenylbutanoyl CoA + H+ + NADPH ⇌ 3 Hydroxyphenylbutanoyl CoA + NADP+  (cytosol)
   Genes: AAFOLC_09690

58. 3 hydroxyacyl Coa dehydratase   3R  3 hydroxyphenylbutanoyl CoA
   3 Hydroxyphenylbutanoyl CoA ⇌ H2O + 4 Phenyl but 2 enoyl CoA  (cytosol)
   Genes: AAFOLC_13640

59. R hydroxy phenyl acyl CoA thioesterase  Phenyl C40
   3 Hydroxyphenylbutanoyl CoA + H2O → 3 Hydroxyphenylbutanoic acid + CoA + H+  (cytosol)
   Genes: AAFOLC_00890

60. R  Hydroxyacyl CoANADP oxidoreductase
   3 Oxophenylpentanoyl CoA + H+ + NADPH ⇌ 3 Hydroxyphenylpentanoyl CoA + NADP+  (cytosol)
   Genes: AAFOLC_09690

61. 3 hydroxyacyl Coa dehydratase   3R  3 hydroxyphenylpentanoyl CoA
   3 Hydroxyphenylpentanoyl CoA ⇌ H2O + Phenyl pent 2 enoyl CoA  (cytosol)
   Genes: AAFOLC_09565 or AAFOLC_13640

62. R hydroxy phenyl acyl CoA thioesterase  Phenyl C50
   3 Hydroxyphenylpentanoyl CoA + H2O → 3 Hydroxy 5 phenylpentanoic acic + CoA + H+  (cytosol)
   Genes: AAFOLC_00890

63. R 3 Hydroxyacid Acyl CoA Synthetase  Phenyl C50
   3 Hydroxy 5 phenylpentanoic acic + ATP + CoA → 3 Hydroxyphenylpentanoyl CoA + AMP + Diphosphate  (cytosol)

64. R  Hydroxyacyl CoANADP oxidoreductase
   3 Oxophenylhexanoyl CoA + H+ + NADPH ⇌ 3 Hydroxyphenylhexanoyl CoA + NADP+  (cytosol)
   Genes: AAFOLC_09690

65. 3 hydroxyacyl Coa dehydratase   3R  3 hydroxyphenylhexanoyl CoA
   3 Hydroxyphenylhexanoyl CoA ⇌ H2O + Phenyl hexa 2 enoyl CoA  (cytosol)
   Genes: AAFOLC_09565 or AAFOLC_13640

66. R hydroxy phenyl acyl CoA thioesterase  Phenyl C60
   3 Hydroxyphenylhexanoyl CoA + H2O → 3 Hydroxy 6 phenylhexanoic acid + CoA + H+  (cytosol)
   Genes: AAFOLC_00890

67. R 3 Hydroxyacid Acyl CoA Synthetase  Phenyl C60
   3 Hydroxy 6 phenylhexanoic acid + ATP + CoA → 3 Hydroxyphenylhexanoyl CoA + AMP + Diphosphate  (cytosol)

68. R  Hydroxyacyl CoANADP oxidoreductase
   3 Oxophenylheptanoyl CoA + H+ + NADPH ⇌ 3 Hydroxyphenylheptanoyl CoA + NADP+  (cytosol)
   Genes: AAFOLC_09690

69. 3 hydroxyacyl Coa dehydratase   3R  3 hydroxyphenylheptanoyl CoA
   3 Hydroxyphenylheptanoyl CoA ⇌ H2O + Phenyl hepta 2 enoyl CoA  (cytosol)
   Genes: AAFOLC_09565 or AAFOLC_13640

70. R hydroxy phenyl acyl CoA thioesterase  Phenyl C70
   3 Hydroxyphenylheptanoyl CoA + H2O → 3 Hydroxy 7 phenylheptanoic acid + CoA + H+  (cytosol)
   Genes: AAFOLC_00890

71. R  Hydroxyacyl CoANADP oxidoreductase
   3 Oxophenyloctanoyl CoA + H+ + NADPH ⇌ 3 Hydroxyphenyloctanoyl CoA + NADP+  (cytosol)
   Genes: AAFOLC_09690

72. 3 hydroxyacyl Coa dehydratase   3R  3 hydroxyphenyloctanoyl CoA
   3 Hydroxyphenyloctanoyl CoA ⇌ H2O + Phenyl octa 2 enoyl CoA  (cytosol)
   Genes: AAFOLC_09565 or AAFOLC_13640

73. R hydroxy phenyl acyl CoA thioesterase  Phenyl C80
   3 Hydroxyphenyloctanoyl CoA + H2O → 3 Hydroxy 8 phenyloctanoic acid + CoA + H+  (cytosol)
   Genes: AAFOLC_00890

74. R  Hydroxyacyl CoANADP oxidoreductase
   3 Oxophenylnonanoyl CoA + H+ + NADPH ⇌ 3 Hydroxyphenylnonanoyl CoA + NADP+  (cytosol)
   Genes: AAFOLC_09690

75. 3 hydroxyacyl Coa dehydratase   3R  3 hydroxyphenylnonanoyl CoA
   3 Hydroxyphenylnonanoyl CoA ⇌ H2O + Phenyl nona 2 enoyl CoA  (cytosol)
   Genes: AAFOLC_09565 or AAFOLC_13640

76. R hydroxy phenyl acyl CoA thioesterase  Phenyl C90
   3 Hydroxyphenylnonanoyl CoA + H2O → 3 Hydroxy 9 phenylnonanoic acid + CoA + H+  (cytosol)
   Genes: AAFOLC_00890

77. R  Hydroxyacyl CoANADP oxidoreductase
   3 Oxo 6 acetylthiohexanoyl CoA + H+ + NADPH ⇌ 3 Hydroxy 6 acetylthiohexanoyl CoA + NADP+  (cytosol)
   Genes: AAFOLC_09690

78. 3 hydroxyacyl Coa dehydratase   3R  3 hydroxy 6 acetylthiohexanoyl CoA
   3 Hydroxy 6 acetylthiohexanoyl CoA ⇌ 6 acetylthiohex 2 enoyl CoA + H2O  (cytosol)
   Genes: AAFOLC_09565 or AAFOLC_13640

79. R hydroxy acetylthio acyl CoA thioesterase  Acetylthio C60
   3 Hydroxy 6 acetylthiohexanoyl CoA + H2O → 3 Hydroxy 6acetylthiohexanoic acid + CoA + H+  (cytosol)
   Genes: AAFOLC_00890

80. R 3 Hydroxyacid Acyl CoA Synthetase  Acetylthio C60
   3 Hydroxy 6acetylthiohexanoic acid + ATP + CoA → 3 Hydroxy 6 acetylthiohexanoyl CoA + AMP + Diphosphate  (cytosol)

81. R 3 Hydroxyacid Acyl CoA Synthetase  C160
   3 Hydroxyhexadecanoic acid + ATP + CoA → 3 Hydroxyhexadecanoyl CoA + AMP + Diphosphate  (cytosol)

82. 3 hydroxyacyl Coa dehydratase   3R  3 hydroxyhexadecanoyl CoA
   3 Hydroxyhexadecanoyl CoA ⇌ H2O + Trans-Hexadec-2-enoyl-CoA  (cytosol)
   Genes: AAFOLC_13640

83. R hydroxy acyl CoA thioesterase  C160
   3 Hydroxyhexadecanoyl CoA + H2O → 3 Hydroxyhexadecanoic acid + CoA + H+  (cytosol)
   Genes: AAFOLC_00890

84. R 3 Hydroxyacid Acyl CoA Synthetase  Acetylthio C40
   3 Hydroxy 4 acetylthiobutanoic acid + ATP + CoA → 3 Hydroxy 4 acetylthiobutanyl CoA + AMP + Diphosphate  (cytosol)

85. 3 hydroxyacyl Coa dehydratase   3R  3 hydroxy 4 acetylthiobutanoyl CoA
   3 Hydroxy 4 acetylthiobutanyl CoA ⇌ 4 acetylthiobut 2 enoyl CoA + H2O  (cytosol)
   Genes: AAFOLC_13640

86. R hydroxy acetylthio acyl CoA thioesterase  Acetylthio C40
   3 Hydroxy 4 acetylthiobutanyl CoA + H2O → 3 Hydroxy 4 acetylthiobutanoic acid + CoA + H+  (cytosol)
   Genes: AAFOLC_00890

Genes: AAFOLC_00890, AAFOLC_09565, AAFOLC_13640, AAFOLC_09690

Subsystem: PHAs Metabolism